Helicobacter_pylori (ecoevolab/modelajemetabolico2026): Nitrogen metabolism
Organism: Helicobacter pylori
5 reactions and 3 genes.
The model file names no subsystems; reactions are grouped by the subsystem or pathway that their identifiers have in BiGG, VMH, KEGG or MetaCyc, so a group may be only a fragment of its pathway.

reaction | equation | compartment | EC | gene rule | PMID
Agmatine deaminase | Agmatine + H2O => N-Carbamoylputrescine + Ammonium | cytosol | 3.5.3.12 | OW489_RS00735 | -
N-carbamoylputrescine amidohydrolase | N-Carbamoylputrescine + 2 H2O + H+ => Bicarbonate + Ammonium + Putrescine | cytosol | - | OW489_RS04300 | -
Allantoinase | Allantoin + H2O => Allantoate + H+ | cytosol | 3.5.2.5 | OW489_RS02040 | -
Nitrite Reductase (Menaquinole-8, periplasm) | 2 H+ [periplasm] + 3 Menaquinol 8 [cytosol] + Nitrite [periplasm] => 2 H2O [periplasm] + 3 Menaquinone 8 [cytosol] + Ammonium [periplasm] | several | - | - | -
Ureidoglycolate hydrolase | H2O + 2 H+ + (-)-Ureidoglycolate => CO2 + Glyoxylate + 2 Ammonium | cytosol | 3.5.1.116, 3.5.3.19 | - | -